One subsystem of allOutput (diCenzo-GC/S_meliloti_pSymA_swapping), a genome-scale metabolic model of an organism or community that the file does not name: 6 reactions and 7 genes.
The model file names no subsystems; reactions are grouped by the subsystem or pathway that their identifiers have in BiGG, VMH, KEGG or MetaCyc, so a group may be only a fragment of its pathway.

1. sn-Glycero-3-phosphoethanolamine glycerophosphohydrolase, EC 3.1.4.2, 3.1.4.46
   H2O + Glycerophosphoethanolamine -> Glycerol-3-phosphate + Aminoethanol  (cytosol)
   Genes: smc00620 or smc02104 or smc03129 or smc02646

2. sn-Glycerol-3-phosphate:(acceptor) 2-oxidoreductase, EC 1.1.5.3, 1.1.99.5
   Glycerol-3-phosphate + FAD <-> Glycerone-phosphate + FADH2  (cytosol)
   Genes: smc02520

3. sn-Glycerol-3-phosphate:NADP+ 2-oxidoreductase, EC 1.1.1.94
   NADP + Glycerol-3-phosphate <-> H+ + NADPH + Glycerone-phosphate  (cytosol)
   Genes: smc03229

4. sn-Glycerol-3-phosphate:NAD+ 2-oxidoreductase, EC 1.1.1.8, 1.1.1.94
   NAD + Glycerol-3-phosphate <-> H+ + NADH + Glycerone-phosphate  (cytosol)
   Genes: smc03229

5. sn-Glycero-3-phosphocholine glycerophosphohydrolase, EC 3.1.4.2, 3.1.4.46
   H2O + Glycerophosphocholine -> Glycerol-3-phosphate + Choline  (cytosol)
   Genes: smc00620 or smc02104 or smc03129 or smc02646

6. CDP-diacylglycerol:choline O-phosphatidyltransferase, EC 2.7.8.24
   Choline + CDP-1,2-dioctadec-11-enoylglycerol <-> CMP + Lecithin  (cytosol)
   Genes: smc00247

Genes: smc00620, smc02104, smc03129, smc02646, smc02520, smc03229, smc00247

Subsystem: Glycerophospholipid metabolism